One subsystem of Aliivibrio_sp_A23_bc67_testmultiplegenomes (TheMEMOLab/SalmonMicrobialGenomeAtlas_SMGA), a genome-scale metabolic model of an organism or community that the file does not name: 14 reactions and 20 genes.
The model file names no subsystems; reactions are grouped by the subsystem or pathway that their identifiers have in BiGG, VMH, KEGG or MetaCyc, so a group may be only a fragment of its pathway.

1. NAD plus phosphohydrolase, EC 3.6.1.22, 3.6.1.9
   H2O + NAD+ -> 2 H+ + AMP + NMN  (cytosol)
   Genes: Aliivibrio_sp._A23_bc67__testmultiplegenomes.RAST.CDS.410

2. ATP nicotinamide nucleotide adenylyltransferase, EC 2.7.7.1, 2.7.7.18
   ATP + NMN -> Diphosphate + NAD+  (cytosol)
   Genes: Aliivibrio_sp._A23_bc67__testmultiplegenomes.RAST.CDS.3027

3. Nicotinamide D ribonucleotide amidohydrolase, EC 3.5.1.42
   H2O + NMN <-> Ammonium + Nicotinate D-ribonucleotide  (cytosol)
   Genes: Aliivibrio_sp._A23_bc67__testmultiplegenomes.RAST.CDS.2495

4. ATP nicotinamide nucleotide adenylyltransferase, EC 2.7.7.1, 2.7.7.18
   ATP + Nicotinate D-ribonucleotide <-> Diphosphate + Deamino-NAD+  (cytosol)
   Genes: Aliivibrio_sp._A23_bc67__testmultiplegenomes.RAST.CDS.3027

5. deamido NAD plus ammonia ligase AMP forming, EC 6.3.1.5, 6.3.5.1
   ATP + Ammonium + Deamino-NAD+ -> 2 H+ + Diphosphate + AMP + NAD+  (cytosol)
   Genes: Aliivibrio_sp._A23_bc67__testmultiplegenomes.RAST.CDS.3026

6. Nicotinate D ribonucleotide phosphohydrolase, EC 3.1.3.5
   H2O + Nicotinate D-ribonucleotide -> Phosphate + Nicotinate D-ribonucleoside  (cytosol)
   Genes: Aliivibrio_sp._A23_bc67__testmultiplegenomes.RAST.CDS.727 or (Aliivibrio_sp._A23_bc67__testmultiplegenomes.RAST.CDS.3242 or Aliivibrio_sp._A23_bc67__testmultiplegenomes.RAST.CDS.1352 or Aliivibrio_sp._A23_bc67__testmultiplegenomes.RAST.CDS.2242) or (Aliivibrio_sp._A23_bc67__testmultiplegenomes.RAST.CDS.189 or Aliivibrio_sp._A23_bc67__testmultiplegenomes.RAST.CDS.727)

7. Nicotinate D ribonucleoside orthophosphate ribosyltransferase, EC 2.4.2.1
   Phosphate + Nicotinate D-ribonucleoside <-> H+ + Alpha-D-Ribose 1-phosphate + Nicotinate  (cytosol)
   Genes: Aliivibrio_sp._A23_bc67__testmultiplegenomes.RAST.CDS.3236 or Aliivibrio_sp._A23_bc67__testmultiplegenomes.RAST.CDS.2524

8. N Ribosylnicotinamide orthophosphate ribosyltransferase, EC 2.4.2.1
   Phosphate + N Ribosylnicotinamide <-> H+ + Alpha-D-Ribose 1-phosphate + Nicotinamide  (cytosol)
   Genes: (Aliivibrio_sp._A23_bc67__testmultiplegenomes.RAST.CDS.2524 or Aliivibrio_sp._A23_bc67__testmultiplegenomes.RAST.CDS.3236) or (Aliivibrio_sp._A23_bc67__testmultiplegenomes.RAST.CDS.1356 or Aliivibrio_sp._A23_bc67__testmultiplegenomes.RAST.CDS.1722)

9. Nicotinamide ribonucleotide phosphohydrolase, EC 3.1.3.5
   H2O + NMN -> Phosphate + N Ribosylnicotinamide  (cytosol)
   Genes: (Aliivibrio_sp._A23_bc67__testmultiplegenomes.RAST.CDS.3242 or Aliivibrio_sp._A23_bc67__testmultiplegenomes.RAST.CDS.2242 or Aliivibrio_sp._A23_bc67__testmultiplegenomes.RAST.CDS.1352) or Aliivibrio_sp._A23_bc67__testmultiplegenomes.RAST.CDS.727

10. ATP NAD plus 2 phosphotransferase, EC 2.7.1.23
   ATP + NAD+ <-> H+ + ADP + NADP+  (cytosol)
   Genes: Aliivibrio_sp._A23_bc67__testmultiplegenomes.RAST.CDS.788

11. NADPH NAD plus oxidoreductase, EC 1.6.1.1, 1.6.1.2, 1.6.1.3
   NAD+ + NADPH -> NADH + NADP+  (cytosol)
   Genes: Aliivibrio_sp._A23_bc67__testmultiplegenomes.RAST.CDS.3041 or Aliivibrio_sp._A23_bc67__testmultiplegenomes.RAST.CDS.374 or Aliivibrio_sp._A23_bc67__testmultiplegenomes.RAST.CDS.3041 or Aliivibrio_sp._A23_bc67__testmultiplegenomes.RAST.CDS.3042

12. L aspartate oxygen oxidoreductase, EC 1.4.3.16
   O2 + L-Aspartate -> H+ + Hydrogen peroxide + Iminoaspartate  (cytosol)
   Genes: Aliivibrio_sp._A23_bc67__testmultiplegenomes.RAST.CDS.704

13. glycerone phosphate iminosuccinate alkyltransferase cyclizing, EC 2.5.1.72
   Iminoaspartate + Dihydroxyacetone phosphate -> 2 H2O + Phosphate + Quinolinate  (cytosol)
   Genes: Aliivibrio_sp._A23_bc67__testmultiplegenomes.RAST.CDS.2048

14. Nicotinate nucleotide pyrophosphate phosphoribosyltransferase carboxylating, EC 2.4.2.19
   H+ + 5-Phospho-alpha-D-ribose 1-diphosphate + Quinolinate -> Diphosphate + CO2 + Nicotinate D-ribonucleotide  (cytosol)
   Genes: Aliivibrio_sp._A23_bc67__testmultiplegenomes.RAST.CDS.617

Genes: Aliivibrio_sp._A23_bc67__testmultiplegenomes.RAST.CDS.410, Aliivibrio_sp._A23_bc67__testmultiplegenomes.RAST.CDS.788, Aliivibrio_sp._A23_bc67__testmultiplegenomes.RAST.CDS.3041, Aliivibrio_sp._A23_bc67__testmultiplegenomes.RAST.CDS.374, Aliivibrio_sp._A23_bc67__testmultiplegenomes.RAST.CDS.3042, Aliivibrio_sp._A23_bc67__testmultiplegenomes.RAST.CDS.3027, Aliivibrio_sp._A23_bc67__testmultiplegenomes.RAST.CDS.3026, Aliivibrio_sp._A23_bc67__testmultiplegenomes.RAST.CDS.704, Aliivibrio_sp._A23_bc67__testmultiplegenomes.RAST.CDS.2524, Aliivibrio_sp._A23_bc67__testmultiplegenomes.RAST.CDS.3236, Aliivibrio_sp._A23_bc67__testmultiplegenomes.RAST.CDS.1356, Aliivibrio_sp._A23_bc67__testmultiplegenomes.RAST.CDS.1722, Aliivibrio_sp._A23_bc67__testmultiplegenomes.RAST.CDS.2495, Aliivibrio_sp._A23_bc67__testmultiplegenomes.RAST.CDS.3242, Aliivibrio_sp._A23_bc67__testmultiplegenomes.RAST.CDS.2242, Aliivibrio_sp._A23_bc67__testmultiplegenomes.RAST.CDS.1352, Aliivibrio_sp._A23_bc67__testmultiplegenomes.RAST.CDS.727, Aliivibrio_sp._A23_bc67__testmultiplegenomes.RAST.CDS.189, Aliivibrio_sp._A23_bc67__testmultiplegenomes.RAST.CDS.617, Aliivibrio_sp._A23_bc67__testmultiplegenomes.RAST.CDS.2048

Subsystem: Nicotinate and nicotinamide metabolism